YL27 (AGStecher/OMM12-Resource): genome-scale metabolic model of an organism or community that the file does not name (continued)
- heptadecane biosynthesis: 4, 1
- alkane biosynthesis I: 4, 1
- starch degradation II: 4, 0
- luteolin triglucuronide degradation: 4, 2
- UTP and CTP dephosphorylation II: 3, 3
- ATP biosynthesis: 3, 2
- arsenate detoxification I: 3, 6
- ethylene biosynthesis III (microbes): 3, 2
- glyoxylate assimilation: 3, 4
- urea cycle: 3, 4
- methylgallate degradation: 3, 3
- protocatechuate degradation I (meta-cleavage pathway): 3, 3
- PWY-8443: 3, 2
- L-serine degradation: 3, 1
- acetylene degradation: 3, 3
- L-lysine fermentation to acetate and butanoate: 3, 3
- ethanolamine utilization: 3, 3
- acetate conversion to acetyl-CoA: 3, 1
- lupulone and humulone biosynthesis: 3, 1
- colupulone and cohumulone biosynthesis: 3, 1
- ethanol degradation III: 3, 1
- ethanol degradation IV: 3, 1
- adlupulone and adhumulone biosynthesis: 3, 1
- PWY-8328: 3, 1
- L-ornithine biosynthesis II: 3, 2
- L-citrulline biosynthesis: 3, 2
- L-proline biosynthesis I: 3, 2
- L-Ndelta-acetylornithine biosynthesis: 3, 2
- ammonia assimilation cycle III: 3, 1
- L-glutamine biosynthesis I: 3, 1
- L-aspartate degradation II (aerobic): 3, 1
- L-aspartate degradation III (anaerobic): 3, 1
- PWY-8189: 3, 3
- mycolyl-arabinogalactan-peptidoglycan complex biosynthesis: 3, 1
- UDP-alpha-D-galactose biosynthesis: 3, 1
- trehalose degradation II (cytosolic): 3, 1
- trehalose degradation IV: 3, 1
- trehalose degradation I (low osmolarity): 3, 1
- UDP-N-acetyl-alpha-D-mannosaminouronate biosynthesis: 3, 1
- Salmonella enterica serotype O:54 O antigen biosynthesis: 3, 1
- Escherichia coli serotype O:85/Salmonella enterica serotype O:17 O antigen biosynthesis: 3, 1
- Escherichia coli serotype O:1B/Salmonella enterica serotype O:42 O antigen biosynthesis: 3, 1
- dipicolinate biosynthesis: 3, 3
- L-arginine degradation IV (arginine decarboxylase/agmatine deiminase pathway): 3, 3
- putrescine biosynthesis II: 3, 3
- L-homocysteine biosynthesis: 3, 2
- S-methyl-5-thio-alpha-D-ribose 1-phosphate degradation II: 3, 2
- S-methyl-5-thio-alpha-D-ribose 1-phosphate degradation III: 3, 2
- L-tryptophan biosynthesis: 3, 3
- L-phenylalanine degradation II (anaerobic): 3, 2
- L-phenylalanine degradation IV (mammalian, via side chain): 3, 2
- L-phenylalanine degradation VI (Stickland reaction): 3, 2
- mannitol cycle: 3, 0
- sucrose degradation VII (sucrose 3-dehydrogenase): 3, 0
- sucrose degradation I (sucrose phosphotransferase): 3, 0
- L-cysteine biosynthesis IX (Trichomonas vaginalis): 3, 2
- (S)-propane-1,2-diol degradation: 3, 3
- 2-methylcitrate cycle I: 3, 0
- beta-alanine biosynthesis II: 3, 0
- 2-methylcitrate cycle II: 3, 0
- acrylate degradation II: 3, 0
- formaldehyde oxidation VII (THF pathway): 3, 2
- glycine betaine degradation II (mammalian): 3, 2
- photorespiration II: 3, 3
- L-methionine salvage from L-homocysteine: 3, 1
- aliphatic glucosinolate biosynthesis, side chain elongation cycle: 3, 1
- pyruvate fermentation to ethanol III: 3, 3
- Entner-Doudoroff shunt: 3, 2
- D-glucosaminate degradation: 3, 2
- L-alanine biosynthesis I: 3, 1
- L-leucine degradation IV (Stickland reaction): 3, 1
- phosphopantothenate biosynthesis I: 3, 2
- phosphopantothenate biosynthesis III (archaebacteria): 3, 2
- L-threonine biosynthesis: 3, 1
- oxalate degradation II: 3, 2
- L-tyrosine biosynthesis II: 3, 3
- L-phenylalanine biosynthesis II: 3, 3
- L-tyrosine biosynthesis III: 3, 3
- N-acetylneuraminate and N-acetylmannosamine degradation I: 3, 2
- pyrimidine ribonucleosides degradation: 3, 0
- N-acetyl-D-galactosamine degradation: 3, 2
- D-galactosamine and N-acetyl-D-galactosamine degradation: 3, 2
- dTDP-4-O-demethyl-beta-L-noviose biosynthesis: 3, 2
- dTDP-3-acetamido-3,6-dideoxy-alpha-D-glucose biosynthesis: 3, 3
- dTDP-alpha-D-mycaminose biosynthesis: 3, 3
- dTDP-L-daunosamine biosynthesis: 3, 2
- dTDP-sibirosamine biosynthesis: 3, 2
- cyanide detoxification I: 3, 0
- cyanide degradation: 3, 0
- biotin biosynthesis from 8-amino-7-oxononanoate I: 3, 3
- coenzyme A biosynthesis I (prokaryotic): 3, 1
- coenzyme A biosynthesis III (archaea): 3, 1
- phytate degradation I: 3, 2
- flavin biosynthesis II (archaea): 3, 2
- 4-amino-2-methyl-5-diphosphomethylpyrimidine biosynthesis: 3, 2
- menaquinol-8 biosynthesis: 3, 1
- menaquinol-7 biosynthesis: 3, 1
- menaquinol-9 biosynthesis: 3, 1
- menaquinol-6 biosynthesis: 3, 1
- menaquinol-10 biosynthesis: 3, 1
- menaquinol-11 biosynthesis: 3, 1
- menaquinol-12 biosynthesis: 3, 1
- menaquinol-13 biosynthesis: 3, 1
- menaquinol-4 biosynthesis I: 3, 1
- thioredoxin pathway: 3, 1
- pyruvate fermentation to butanoate: 3, 3
- glutathione-glutaredoxin redox reactions: 3, 0
- L-methionine degradation III: 2, 2
- pyruvate fermentation to ethanol II: 2, 2
- arsenate detoxification III (mycothiol): 2, 5
- oleandomycin activation/inactivation: 2, 3
- arsenate detoxification II: 2, 5
- molybdenum cofactor biosynthesis: 2, 3
- roxarsone degradation I: 2, 5
- PI-ABC-TRANS: 2, 3
- NA-F0F1ATPSYN: 2, 2
- glutathione-peroxide redox reactions: 2, 1
- CO2 fixation into oxaloacetate (anaplerotic): 2, 4
- NAD biosynthesis III (from nicotinamide): 2, 0
- NAD salvage pathway IV (from nicotinamide riboside): 2, 0
- ethylene biosynthesis I (plants): 2, 1
- L-methionine degradation I (to L-homocysteine): 2, 1
- 2'-deoxymugineic acid phytosiderophore biosynthesis: 2, 1
- S-adenosyl-L-methionine biosynthesis: 2, 1
- guanine and guanosine salvage II: 2, 1
- L-carnitine degradation III: 2, 3
- L-malate degradation II: 2, 3
- hypoglycin biosynthesis: 2, 1
- methanogenesis from acetate: 2, 2
- acetate and ATP formation from acetyl-CoA I: 2, 2
- sulfoacetaldehyde degradation I: 2, 2
- pyruvate fermentation to acetate II: 2, 2
- sulfolactate degradation II: 2, 2
- L-alanine degradation II (to D-lactate): 2, 3
- L-glutamate biosynthesis II: 2, 6
- L-glutamate degradation X: 2, 6
- teichuronic acid biosynthesis (B. subtilis 168): 2, 2
- L-threonine degradation II: 2, 1
- adipate biosynthesis: 2, 0
- adipate degradation: 2, 0
- ectoine biosynthesis: 2, 2
- 3-dehydroquinate biosynthesis II (archaea): 2, 2
- spermidine biosynthesis II: 2, 2
- norspermidine biosynthesis: 2, 2
- grixazone biosynthesis: 2, 2
- L-methionine biosynthesis IV: 2, 2
- platensimycin biosynthesis: 2, 2
- cremeomycin biosynthesis: 2, 2
- PWY-6559-2: 2, 2
- N-3-oxalyl-L-2,3-diaminopropanoate biosynthesis: 2, 2
- (S)-reticuline biosynthesis I: 2, 1
- rosmarinic acid biosynthesis I: 2, 1
- L-tryptophan degradation VIII (to tryptophol): 2, 1
- L-tyrosine degradation II: 2, 1
- 4-hydroxybenzoate biosynthesis I (eukaryotes): 2, 1
- indole-3-acetate biosynthesis II: 2, 1
- 4-hydroxyphenylpyruvate biosynthesis: 2, 1
- L-tyrosine degradation IV (to 4-methylphenol): 2, 1
- atromentin biosynthesis: 2, 1
- L-tyrosine degradation V (Stickland reaction): 2, 1
- indole-3-acetate biosynthesis VI (bacteria): 2, 1
- L-tryptophan degradation IV (via indole-3-lactate): 2, 1
- L-tyrosine degradation I: 2, 1
- PWY-8017-2: 2, 1
- chitin degradation I (archaea): 2, 1
- CMP-legionaminate biosynthesis I: 2, 1
- conversion of succinate to propanoate: 2, 3
- crotonyl-CoA/ethylmalonyl-CoA/hydroxybutyryl-CoA cycle (engineered): 2, 2
- glycine biosynthesis I: 2, 1
- photorespiration: 2, 1
- photorespiration III: 2, 1
- anthranilate degradation III (anaerobic): 2, 1
- anthranilate degradation II (aerobic): 2, 1
- 2-heptyl-3-hydroxy-4(1H)-quinolone biosynthesis: 2, 1
- 4-hydroxy-2(1H)-quinolone biosynthesis: 2, 1
- aurachin RE biosynthesis: 2, 1
- aurachin A, B, C and D biosynthesis: 2, 1
- PRPP biosynthesis: 2, 1
- 2'-deoxy-alpha-D-ribose 1-phosphate degradation: 2, 1
- D-galactonate degradation: 2, 1
- pyrimidine ribonucleosides salvage III: 2, 1
- nitric oxide biosynthesis II (mammals): 2, 2
- canavanine biosynthesis: 2, 2
- mevalonate pathway II (archaea): 2, 0
- mono-trans, poly-cis decaprenyl phosphate biosynthesis: 2, 0
- all-trans-farnesol biosynthesis: 2, 0
- bisabolene biosynthesis (engineered): 2, 0
- isoprene biosynthesis II (engineered): 2, 0
- mevalonate pathway III (archaea): 2, 0
- mevalonate pathway IV (archaea): 2, 0
- mevalonate pathway I: 2, 0
- putrescine degradation I: 2, 1
- L-lysine degradation I: 2, 1
- L-lysine degradation X: 2, 1
- reductive acetyl coenzyme A pathway I (homoacetogenic bacteria): 2, 1
- formate assimilation into 5,10-methylenetetrahydrofolate: 2, 1
- LWP-GS: 2, 1
- mevalonate degradation: 2, 0
- ketogenesis: 2, 0
- Rapoport-Luebering glycolytic shunt: 2, 2
- alginate degradation: 2, 1
- 2-deoxy-D-glucose 6-phosphate degradation: 2, 1
- oxalate degradation III: 2, 2
- trehalose degradation VI (periplasmic): 2, 1
- xylitol degradation: 2, 2
- chorismate biosynthesis from 3-dehydroquinate: 2, 2
- L-idonate degradation: 2, 1
- L-lysine degradation XI (mammalian): 2, 2
- phenylpropanoid biosynthesis: 2, 1
- chlorogenic acid biosynthesis I: 2, 1
- curcuminoid biosynthesis: 2, 1
- scopoletin biosynthesis: 2, 1
- coumarins biosynthesis (engineered): 2, 1
- phenylpropanoids methylation (ice plant): 2, 1
- avenanthramide biosynthesis: 2, 1
- heparin degradation: 2, 1
- heparan sulfate degradation: 2, 1
- dTDP-D-forosamine biosynthesis: 2, 2
- dTDP-D-desosamine biosynthesis: 2, 2
- dTDP-3-acetamido-alpha-D-fucose biosynthesis: 2, 2
- dTDP-D-olivose, dTDP-D-oliose and dTDP-D-mycarose biosynthesis: 2, 2
- dTDP-L-olivose biosynthesis: 2, 2
- dTDP-L-mycarose biosynthesis: 2, 2
- dTDP-L-megosamine biosynthesis: 2, 2
- dTDP-D-beta-fucofuranose biosynthesis: 2, 2
- dTDP-N-acetylthomosamine biosynthesis: 2, 2
- dTDP-N-acetylviosamine biosynthesis: 2, 2
- dTDP-6-deoxy-alpha-D-allose biosynthesis: 2, 2
- dTDP-beta-L-4-epi-vancosamine biosynthesis: 2, 2
- dTDP-beta-L-digitoxose biosynthesis: 2, 2
- dTDP-D-ravidosamine and dTDP-4-acetyl-D-ravidosamine biosynthesis: 2, 2
- 1,2-propanediol biosynthesis from lactate (engineered): 2, 1
- C20 prostanoid biosynthesis: 2, 1
- serotonin and melatonin biosynthesis: 2, 1
- L-arginine degradation IX (arginine:pyruvate transaminase pathway): 2, 2
- biotin biosynthesis from 8-amino-7-oxononanoate II: 2, 2
- biotin biosynthesis from 8-amino-7-oxononanoate III: 2, 2
- thiamine diphosphate biosynthesis II (Bacillus): 2, 1
- thiamine diphosphate biosynthesis I (E. coli): 2, 1
- thiamine diphosphate biosynthesis III (Staphylococcus): 2, 1
- thiamine diphosphate biosynthesis IV (eukaryotes): 2, 1
- CMP-3-deoxy-D-manno-octulosonate biosynthesis: 2, 2
- hydroxymethylpyrimidine salvage: 2, 1
- morphine biosynthesis: 2, 1
- 2FLHYD: 2, 2
- Kdo transfer to lipid IVA I: 2, 0
- Kdo transfer to lipid IVA (Brucella): 2, 0
- Kdo transfer to lipid IVA (H. pylori): 2, 0
- Kdo transfer to lipid IVA (P. putida): 2, 0
- Kdo transfer to lipid IVA (P. gingivalis): 2, 0
- Kdo transfer to lipid IVA (generic): 2, 0
- biotin-carboxyl carrier protein assembly: 2, 0
- candicidin biosynthesis: 2, 0
- vitamin K-epoxide cycle: 2, 1
- MQL6-NADH-OXIDO: 2, 1
- reductive monocarboxylic acid cycle: 2, 2
- pyruvate fermentation to acetone: 2, 2
- pyruvate fermentation to hexanol (engineered): 2, 2
- isopropanol biosynthesis (engineered): 2, 2
- PWY-8275: 2, 2
- L-asparagine biosynthesis III (tRNA-dependent): 2, 1
- glycogen biosynthesis II (from UDP-D-Glucose): 2, 1
- trans-4-hydroxy-L-proline degradation I: 2, 3
- INULIN-DEGRADATION-EXO: 2, 1
- L-alanine biosynthesis III: 2, 1
- molybdopterin biosynthesis: 2, 1
- [2Fe-2S] iron-sulfur cluster biosynthesis: 2, 1
- tRNA-uridine 2-thiolation and selenation (bacteria): 2, 1
- bis(guanylyl molybdopterin) cofactor sulfurylation: 2, 1
- cytidylyl molybdenum cofactor sulfurylation: 2, 1
- INULIN-DEGRADATION: 2, 15
- glycolate and glyoxylate degradation I: 1, 1
- pyruvate fermentation to acetoin III: 1, 1
- pyruvate fermentation to acetate VIII: 1, 1
- acetaldehyde biosynthesis II: 1, 1
- PWY2B4Q-9: 1, 2
- PWY-8421: 1, 2
- PWY-8422: 1, 2
- PWY-8423: 1, 2
- iron reduction and absorption: 1, 0
- L-glutamate biosynthesis IV: 1, 4
- ascorbate recycling (cytosolic): 1, 1
- L-glutamine degradation II: 1, 4
- urea degradation II: 1, 1
- cyanate degradation: 1, 4
- guadinomine B biosynthesis: 1, 2
- L-glutamate degradation I: 1, 2
- ethene biosynthesis IV (engineered): 1, 2
- L-glutamate biosynthesis III: 1, 4
- L-alanine degradation III: 1, 1
- L-alanine biosynthesis II: 1, 1
- FeMo cofactor biosynthesis: 1, 0
- oxalate degradation IV: 1, 1
- superoxide radicals degradation: 1, 1
- UDP-alpha-D-glucuronate biosynthesis (from UDP-glucose): 1, 1
- glycine degradation (Stickland reaction): 1, 1
- glyoxylate cycle: 1, 1
- glycine biosynthesis III: 1, 1
- L-alanine degradation I: 1, 1
- ansatrienin biosynthesis: 1, 1
- PWY-8072: 1, 1
- UDP-N-acetyl-D-galactosamine biosynthesis I: 1, 1
- 6-hydroxymethyl-dihydropterin diphosphate biosynthesis III (Chlamydia): 1, 1
- L-asparagine biosynthesis I: 1, 1
- L-asparagine biosynthesis II: 1, 1
- L-asparagine degradation I: 1, 1
- PWY-8402: 1, 1
- L-arginine degradation X (arginine monooxygenase pathway): 1, 1
- arginine dependent acid resistance: 1, 1
- L-arginine degradation III (arginine decarboxylase/agmatinase pathway): 1, 1
- putrescine biosynthesis I: 1, 1
- spermidine biosynthesis III: 1, 1
- D-cycloserine biosynthesis: 1, 1
- L-histidine degradation V: 1, 2
- L-homophenylalanine biosynthesis: 1, 2
- jadomycin biosynthesis: 1, 1
- L-cysteine degradation II: 1, 1
- GDP-D-rhamnose biosynthesis: 1, 1
- GDP-N-formyl-alpha-D-perosamine biosynthesis: 1, 1
- GDP-6-deoxy-D-talose biosynthesis: 1, 1
- GDP-D-perosamine biosynthesis: 1, 1
- GDP-L-colitose biosynthesis: 1, 1
- GDP-mycosamine biosynthesis: 1, 1
- PWY-8225: 1, 1
- L-cysteine degradation III: 1, 1
- L-cysteine biosynthesis VIII (Thermococcus kodakarensis): 1, 1
- PWY3: 1, 1
- pyrimidine nucleobases salvage I: 1, 1
- glycerol degradation II: 1, 0
- ethanol degradation I: 1, 1
- L-tryptophan degradation V (side chain pathway): 1, 1
- pyruvate fermentation to ethanol I: 1, 1
- phenylethanol biosynthesis: 1, 1
- serotonin degradation: 1, 1
- acetaldehyde biosynthesis I: 1, 1
- noradrenaline and adrenaline degradation: 1, 1
- salidroside biosynthesis: 1, 1
- L-glucose degradation: 1, 0
- cannabinoid biosynthesis: 1, 1
- 2-methyl-branched fatty acid beta-oxidation: 1, 1
- valproate beta-oxidation: 1, 1
- AC-BUT-COATRANS: 1, 1
- PWY3O-1743: 1, 1
- CMP-2-keto-3-deoxy-D-glycero-D-galacto-nononate biosynthesis: 1, 1
- UDP-beta-L-arabinose biosynthesis I (from UDP-alpha-D-xylose): 1, 1
- D-arabitol degradation: 1, 1
- L-histidine degradation III: 1, 1
- tetrahydrofolate salvage from 5,10-methenyltetrahydrofolate: 1, 1
- L-glutamate degradation IX (via 4-aminobutanoate): 1, 1
- taurine biosynthesis I: 1, 1
- taurine degradation III: 1, 1
- vitamin B6 degradation: 1, 0
- bacilysin biosynthesis: 1, 1
- 4-aminobenzoate biosynthesis: 1, 2
- chloramphenicol biosynthesis: 1, 2
- 3-dimethylallyl-4-hydroxybenzoate biosynthesis: 1, 1
- beta-(1,4)-mannan degradation: 1, 1
- beta-1,4-D-mannosyl-N-acetyl-D-glucosamine degradation: 1, 1
- androgen biosynthesis: 1, 1
- testosterone and androsterone degradation to androstendione: 1, 1
- backdoor pathway of androgen biosynthesis: 1, 1
- 11-oxyandrogens biosynthesis: 1, 1
- oxalate degradation VI: 1, 1
- L-lysine degradation V: 1, 1
- L-lysine degradation II (L-pipecolate pathway): 1, 1
- ferrichrome A biosynthesis: 1, 0
- methylglyoxal degradation II: 1, 1
- D-arabinose degradation I: 1, 1
- fucose degradation: 1, 1
- lactate biosynthesis (archaea): 1, 1
- DIBOA-glucoside biosynthesis: 1, 2
- gentisate degradation II: 1, 0
- L-arabinose degradation III: 1, 1
- L-arabinose degradation IV: 1, 1
- L-arabinose degradation V: 1, 1
- methylglyoxal degradation VI: 1, 1
- L-tryptophan degradation X (mammalian, via tryptamine): 1, 2
- D-arabinose degradation III: 1, 1
- D-arabinose degradation IV: 1, 1
- 3-dehydroquinate biosynthesis I: 1, 1
- beta-pyrazole-1-ylalanine biosynthesis: 1, 1
- L-arginine degradation VIII (arginine oxidase pathway): 1, 1
- L-arginine degradation XII: 1, 1
- 8-amino-7-oxononanoate biosynthesis III: 1, 2
- 8-amino-7-oxononanoate biosynthesis II: 1, 2
- galactitol degradation: 1, 1
- lactose and galactose degradation I: 1, 1
- fructose degradation: 1, 1
- CMP-8-amino-3,8-dideoxy-D-manno-octulosonate biosynthesis: 1, 1
- coenzyme A biosynthesis II (eukaryotic): 1, 1
- phytate degradation II: 1, 1
- D-myo-inositol (1,3,4)-trisphosphate biosynthesis: 1, 1
- chondroitin sulfate degradation I (bacterial): 1, 1
- 2,5-xylenol and 3,5-xylenol degradation: 1, 2
- mimosine biosynthesis: 1, 1
- 5-aminoimidazole ribonucleotide biosynthesis I: 1, 1
- 5-aminoimidazole ribonucleotide biosynthesis II: 1, 1
- L-arginine degradation II (AST pathway): 1, 1
- Kdo transfer to lipid IVA II: 1, 0
- Kdo transfer to lipid IVA (Vibrio cholerae serogroup O1 El Tor): 1, 0
- PYR-TO-BUT-NADPH: 1, 1
- D-galactarate degradation I: 1, 1
- D-galactarate degradation II: 1, 1
- fatty acid biosynthesis (plant mitochondria): 1, 3
- mupirocin biosynthesis: 1, 3
- bryostatin biosynthesis: 1, 3
- pederin biosynthesis: 1, 3
- PWY-8438: 1, 3
- L-glutamate biosynthesis V: 1, 1
- protein N-glycosylation initial phase (eukaryotic): 1, 1
- protein N-glycosylation (Haloferax volcanii): 1, 1
- protein O-mannosylation I (yeast): 1, 1
- protein O-mannosylation II (mammals, core M1 and core M2): 1, 1
- protein O-mannosylation III (mammals, core M3): 1, 1
- PYR-ACCOA-FROX: 1, 0
- 2-oxobutanoate degradation II: 1, 2
- NADH to cytochrome bo oxidase electron transfer II: 1, 9
- NADH to cytochrome bd oxidase electron transfer II: 1, 9
- nitrate reduction VIIIb (dissimilatory): 1, 9
- menaquinol-4 biosynthesis II: 1, 9
- L-selenocysteine biosynthesis I (bacteria): 1, 1
- L-selenocysteine biosynthesis II (archaea and eukaryotes): 1, 1
- queuosine biosynthesis: 1, 1
- queuosine biosynthesis III (queuosine salvage): 1, 1
- ABH and Lewis epitopes biosynthesis from type 1 precursor disaccharide: 1, 1
- biosynthesis of Lewis epitopes (H. pylori): 1, 1
- lacto-series glycosphingolipids biosynthesis: 1, 1
- L-cysteine biosynthesis II (tRNA-dependent): 1, 1
- phospholipid remodeling (phosphatidylcholine, yeast): 1, 1
- diacylglycerol and triacylglycerol biosynthesis: 1, 1
- tetrapyrrole biosynthesis I (from glutamate): 1, 1
- glutaminyl-tRNAgln biosynthesis via transamidation: 1, 1
- L-malate degradation I: 1, 1
- L-homomethionine biosynthesis: 1, 1
- dimethylsulfoniopropanoate biosynthesis III (algae and phytoplankton): 1, 1
- tRNA splicing I: 1, 0
- acetate formation from acetyl-CoA (succinate): 1, 1
- D-myo-inositol (1,4,5)-trisphosphate degradation: 1, 1
- 5,6-dimethylbenzimidazole biosynthesis II (anaerobic): 1, 1
- PWY-8095: 1, 1
- PWY-8096: 1, 1
- PWY-8097: 1, 1
- NADP-RED-FD-NADH: 1, 1
- NA-TRANSLOCATING-RNF: 1, 7
- (1,4)-beta-D-xylan degradation: 1, 1

Biomass reaction Bacterial Gram-negative biomass reaction: 0.00394668 TPP + 34.9229 H2O + 40.1655 ATP + 0.00394668 NAD + 0.00729445 Fe2+ + 0.00729445 fe3 + 0.249808 L-Glutamate + 0.249808 L-Glutamine + 0.00394668 GSH + 0.00394668 NADP + 0.136423 UTP + 0.00394668 FAD + 0.145888 L-Methionine + 0.00394668 S-Adenosyl-L-methionine + 0.00394668 CoA + 0.204842 L-Serine + 0.487625 L-Alanine + 0.00394668 Pyridoxal phosphate + 0.203372 GTP + 0.228824 L-Aspartate + 0.581552 Glycine + 0.325749 L-Lysine + 0.228824 L-Asparagine + 0.00729445 Sulfate + 0.00394668 Riboflavin + 0.280784 L-Arginine + 0.126318 CTP + 0.0539585 L-Tryptophan + 0.175865 L-Phenylalanine + 0.130899 L-Tyrosine + 0.0869331 L-Cysteine + 0.00394668 Tetrahydrofolate + 0.00394668 10-Formyltetrahydrofolate + 0.00394668 5-Methyltetrahydrofolate + 0.240815 L-Threonine + 0.427671 L-Leucine + 0.0246833 dATP + 0.00394668 Putrescine + 0.0899308 L-Histidine + 0.401691 L-Valine + 0.0254861 dGTP + 0.0246833 TTP + 0.275788 L-Isoleucine + 0.0254861 dCTP + 0.013799 Bactoprenyl diphosphate + 0.00729445 Mn2+ + 0.00729445 Zn2+ + 0.00729445 Co2+ + 0.00394668 ACP + 0.00729445 Ca2+ + 0.00729445 Cu2+ + 0.00729445 K+ + 0.209839 L-Proline + 0.00729445 Cl- + 0.00729445 Mg + 0.0104044 phosphatidylethanolamine dioctadecanoyl + 0.0104044 Diisoheptadecanoylphosphatidylethanolamine + 0.0104044 Dianteisoheptadecanoylphosphatidylethanolamine + 0.00394668 Spermidine + 0.00394668 Heme + 0.00394668 Calomide + 0.00394668 Siroheme + 0.0104044 Phosphatidylglycerol dioctadecanoyl + 0.0104044 Stearoylcardiolipin (B. subtilis) + 0.0104044 Diisoheptadecanoylphosphatidylglycerol + 0.0104044 Isoheptadecanoylcardiolipin (B. subtilis) + 0.0104044 Dianteisoheptadecanoylphosphatidylglycerol + 0.0104044 Anteisoheptadecanoylcardiolipin (B. subtilis) + 0.013799 core oligosaccharide lipid A + 0.013799 Peptidoglycan polymer (n subunits) => 40 H+ + 40 ADP + 39.9927 Phosphate + 0.731928 PPi + 0.00394668 apo-ACP + 0.00394668 Dimethylbenzimidazole + 0.00394668 Cobinamide + 0.013799 Peptidoglycan polymer (n-1 subunits) + Biomass